inosine-5'-phosphate biosynthesis II in an organism or community that the file does not name
Subsystem of HS (PaulineGHG/aucomana), a genome-scale metabolic model of an organism or community that the file does not name. It holds 5 reactions and 5 genes.

1. phosphoribosylaminoimidazole carboxylase (AIRCARBOXY-RXN)
   5-amino-1-(5-phospho-D-ribosyl)imidazole-4-carboxylate + 2 H+ <-> 5-amino-1-(5-phospho-β-D-ribosyl)imidazole + CO2  (cytosol)
   Genes: (CP000802_1_0598) or (CP000802_1_0597)

2. phosphoribosylaminoimidazolecarboxamide formyltransferase/IMP cyclohydrolase (IMPCYCLOHYDROLASE-RXN)
   IMP + H2O <-> 5-formamido-1-(5-phospho-D-ribosyl)-imidazole-4-carboxamide  (cytosol)
   Genes: CP000802_1_4241

3. phosphoribosylaminoimidazolecarboxamide formyltransferase/IMP cyclohydrolase (AICARTRANSFORM-RXN)
   an N10-formyltetrahydrofolate + 5-amino-1-(5-phospho-D-ribosyl)imidazole-4-carboxamide <-> a tetrahydrofolate + 5-formamido-1-(5-phospho-D-ribosyl)-imidazole-4-carboxamide  (cytosol)
   Genes: CP000802_1_4241

4. phosphoribosylaminoimidazole-succinocarboxamide synthase (SAICARSYN-RXN)
   L-aspartate + ATP + 5-amino-1-(5-phospho-D-ribosyl)imidazole-4-carboxylate -> phosphate + H+ + 5'-phosphoribosyl-4-(N-succinocarboxamide)-5-aminoimidazole + ADP  (cytosol)
   Genes: CP000802_1_2596

5. adenylosuccinate lyase (AICARSYN-RXN)
   5'-phosphoribosyl-4-(N-succinocarboxamide)-5-aminoimidazole <-> 5-amino-1-(5-phospho-D-ribosyl)imidazole-4-carboxamide + fumarate  (cytosol)
   Genes: CP000802_1_1246

Genes: CP000802_1_1246, CP000802_1_4241, CP000802_1_0598, CP000802_1_0597, CP000802_1_2596